Peroxisome - Kitasatospora sp. NA04385
KEGG pathway kis04146
Organism: Kitasatospora sp. NA04385 (Prokaryotes > Bacteria > Actinomycetota > Kitasatospora)
The steps and any description are KEGG's general ones. This genome's genes are matched to them by orthology.
Only part of this genome's gene assignments is listed here.
Class: Cellular Processes > Transport and catabolism

Genes:
  HUT16_34665: hypothetical protein [K00232; EC 1.3.3.6]
  HUT16_11605: hydroxymethylglutaryl-CoA lyase [K01640; EC 4.1.3.4]
  HUT16_07960: CoA transferase [K01796; EC 5.1.99.4]
  HUT16_05380: long-chain fatty acid--CoA ligase [K01897; EC 6.2.1.3]
  HUT16_07315: long-chain fatty acid--CoA ligase [K01897; EC 6.2.1.3]
  HUT16_09325: long-chain fatty acid--CoA ligase [K01897; EC 6.2.1.3]
  HUT16_11010: long-chain fatty acid--CoA ligase [K01897; EC 6.2.1.3]
  HUT16_29750: long-chain fatty acid--CoA ligase [K01897; EC 6.2.1.3]
  nudC (HUT16_22480): NAD+ diphosphatase [K03426; EC 3.6.1.22]
  HUT16_02105: catalase [K03781; EC 1.11.1.6]
  HUT16_07755: catalase [K03781; EC 1.11.1.6]
